Btheta_base (Unsaif/metabolic_modelling_advancements): Folate Metabolism
Organism: an organism or community that the file does not name
16 reactions and 15 genes.
The model file names no subsystems; reactions are grouped by the subsystem or pathway that their identifiers have in BiGG, VMH, KEGG or MetaCyc, so a group may be only a fragment of its pathway.

reaction | equation | compartment | EC | gene rule | PMID
AKP1: Alkaline phosphatase  Dihydroneopterin | 2-Amino-4-hydroxy-6-(erythro-1,2,3-trihydroxypropyl)dihydropteridine triphosphate + 3 H2O => Dihydroneopterin + 2 H+ + 3 Phosphate | cytosol | 3.1.3.1 | NP_812619.1 | -
FTCD: Formimidoyltransferase cyclodeaminase reversible | 2 H+ + 5forthf c => 5,10-Methenyltetrahydrofolate + Ammonium | cytosol | 4.3.1.4 | - | -
MTHFC: Methenyltetrahydrofolate cyclohydrolase | H2O + 5,10-Methenyltetrahydrofolate <=> 10-Formyltetrahydrofolate + H+ | cytosol | 3.5.4.9 | NP_809650.1 or NP_810520.1 or NP_811603.1 | -
FTHFD: Formyltetrahydrofolate deformylase | 10-Formyltetrahydrofolate + H2O => Formate + H+ + 5,6,7,8-Tetrahydrofolate | cytosol | 3.5.1.10 | NP_810294.1 | -
FTHFLi: Formate-tetrahydrofolate ligase | ATP + Formate + 5,6,7,8-Tetrahydrofolate => 10-Formyltetrahydrofolate + ADP + Phosphate | cytosol | 6.3.4.3 | NP_809650.1 or NP_810520.1 | -
GLUFORT: Formimidoyltransferase cyclodeaminase | L-Glutamate + 5forthf c <=> H+ + 5,6,7,8-Tetrahydrofolate + N-Formimidoyl-L-glutamate | cytosol | 4.3.1.4 | NP_811605.1 | -
GLYCL: Glycine Cleavage System | Glycine + NAD+ + 5,6,7,8-Tetrahydrofolate => CO2 + 5,10-Methylenetetrahydrofolate + NADH + Ammonium | cytosol | 2.1.2.10 | NP_811432.1 or (NP_810060.1 and NP_811432.1 and NP_812098.1 and NP_813495.1) | -
MTHFD: Methylenetetrahydrofolate dehydrogenase (NADP) | 5,10-Methylenetetrahydrofolate + NADP+ <=> 5,10-Methenyltetrahydrofolate + NADPH | cytosol | 1.5.1.5 | NP_810520.1 | -
THFAT: Tetrahydrofolate aminomethyltransferase | H2O + 5,10-Methenyltetrahydrofolate => 5-Formyltetrahydrofolate + H+ | cytosol | 2.1.2.10 | NP_809651.1 | -
FOMETRi: Aminomethyltransferase | 5-Formyltetrahydrofolate + H+ => H2O + 5,10-Methenyltetrahydrofolate | cytosol | 2.1.2.10 | NP_813495.1 | -
FTHFCL: 5 formethyltetrahydrofolate cyclo ligase | 5-Formyltetrahydrofolate + ATP => ADP + 5,10-Methenyltetrahydrofolate + Phosphate | cytosol | 6.3.3.2 | NP_813169.1 | -
GLUFT: 5-Formyltetrahydrofolate | 5-Formyltetrahydrofolate + L-Glutamate + H+ => 5,6,7,8-Tetrahydrofolate + N-Formyl-L-glutamate | cytosol | 2.1.2.5 | NP_811605.1 | -
MTHFR3: 5 10 methylenetetrahydrofolatereductase  NADPH | 2 H+ + 5,10-Methylenetetrahydrofolate + NADPH => 5-Methyltetrahydrofolate + NADP+ | cytosol | 1.5.1.20 | NP_812732.1 | -
GCALDD: Glycolaldehyde dehydrogenase | Glycolaldehyde + H2O + NAD+ => Glycolate + 2 H+ + NADH | cytosol | 1.2.1.21 | - | -
HPPK: 2-amino-4-hydroxy-6-hydroxymethyldihydropteridine diphosphokinase | ATP + 2 Amino 4 hydroxy 6 hydroxymethyl 7 8 dihydropteridine => AMP + H+ + 2 Amino 4 hydroxy 6 hydroxymethyl 7 8 dihydropteridine diphosphate | cytosol | - | NP_812128.1 | -
FOLD3: Dihydropteroate synthase | 4-Aminobenzoate + 2 Amino 4 hydroxy 6 hydroxymethyl 7 8 dihydropteridine diphosphate => Dihydropteroate + Diphosphate | cytosol | 2.5.1.15 | NP_812557.1 | -

Genes: NP_812619.1, NP_812557.1, NP_813495.1, NP_813169.1, NP_810294.1, NP_809650.1, NP_810520.1, NP_811605.1, NP_811432.1, NP_810060.1, NP_812098.1, NP_812128.1, NP_811603.1, NP_812732.1, NP_809651.1